Cofactor and Prosthetic Group Biosynthesis in an organism or community that the file does not name
Subsystem of GCF_009876415.1 (pascalaldo/bigg_models_data), a genome-scale metabolic model of an organism or community that the file does not name. It holds 85 reactions and 77 genes.
The model file names no subsystems; reactions are grouped by the subsystem or pathway that their identifiers have in BiGG, VMH, KEGG or MetaCyc, so a group may be only a fragment of its pathway.

- Chorismate + L-Glutamine → 4-amino-4-deoxychorismate + L-Glutamate in the cytosol. 4-amino-4-deoxychorismate synthase (EC 2.6.1.85), encoded by CLOINNGCF_009876415_05240. Rhea 11672, 11673; KEGG R01716; MetaNetX MNXR95440.
- 4-amino-4-deoxychorismate → 4-Aminobenzoate + H+ + Pyruvate in the cytosol. 4-aminobenzoate synthase (EC 4.1.3.38), encoded by CLOINNGCF_009876415_22080. Rhea 16201, 16202; KEGG R05553; MetaNetX MNXR95436.
- Glyceraldehyde 3-phosphate + H+ + Pyruvate → CO2 + 1-deoxy-D-xylulose 5-phosphate in the cytosol. 1-deoxy-D-xylulose 5-phosphate synthase (EC 2.2.1.7), encoded by CLOINNGCF_009876415_11030. Rhea 12605, 12606; KEGG R05636; MetaNetX MNXR97831.
- 1-deoxy-D-xylulose 5-phosphate + H+ + Nicotinamide adenine dinucleotide phosphate - reduced → 2-C-methyl-D-erythritol 4-phosphate + Nicotinamide adenine dinucleotide phosphate in the cytosol. 1-deoxy-D-xylulose reductoisomerase (EC 1.1.1.267), encoded by CLOINNGCF_009876415_09225. Rhea 13717, 13718; KEGG R05688; MetaNetX MNXR97830.
- 2-C-methyl-D-erythritol 4-phosphate + CTP + H+ → 4-(cytidine 5'-diphospho)-2-C-methyl-D-erythritol + Diphosphate in the cytosol. 2-C-methyl-D-erythritol 4-phosphate cytidylyltransferase (EC 2.7.7.60), encoded by CLOINNGCF_009876415_14185. Rhea 13429, 13430; KEGG R05633; MetaNetX MNXR96807.
- 4-(cytidine 5'-diphospho)-2-C-methyl-D-erythritol + ATP → 2-phospho-4-(cytidine 5'-diphospho)-2-C-methyl-D-erythritol + ADP + H+ in the cytosol. 4-(cytidine 5'-diphospho)-2-C-methyl-D-erythritol kinase (EC 2.7.1.148), encoded by CLOINNGCF_009876415_08670. Rhea 18437, 18438; KEGG R05634; MetaNetX MNXR96558.
- 2-phospho-4-(cytidine 5'-diphospho)-2-C-methyl-D-erythritol → 2-C-methyl-D-erythritol 2,4-cyclodiphosphate + CMP in the cytosol. 2-C-methyl-D-erythritol 2,4-cyclodiphosphate synthase (EC 4.6.1.12), encoded by CLOINNGCF_009876415_18695. Rhea 23864, 23865; KEGG R05637; MetaNetX MNXR101424.
- 2-C-methyl-D-erythritol 2,4-cyclodiphosphate + Nicotinamide adenine dinucleotide - reduced → 1-hydroxy-2-methyl-2-(E)-butenyl 4-diphosphate + H2O + Nicotinamide adenine dinucleotide in the cytosol. 2C-methyl-D-erythritol 2,4 cyclodiphosphate dehydratase, encoded by CLOINNGCF_009876415_15055. MetaNetX MNXR101448.
- 1-hydroxy-2-methyl-2-(E)-butenyl 4-diphosphate + H+ + Nicotinamide adenine dinucleotide - reduced → Dimethylallyl diphosphate + H2O + Nicotinamide adenine dinucleotide in the cytosol. 1-hydroxy-2-methyl-2-(E)-butenyl 4-diphosphate reductase (dmpp) (EC 1.17.1.2), encoded by CLOINNGCF_009876415_09145 or CLOINNGCF_009876415_15035. MetaNetX MNXR97524.
- Dimethylallyl diphosphate + Isopentenyl diphosphate → Geranyl diphosphate + Diphosphate in the cytosol. Dimethylallyltranstransferase (EC 2.5.1.1), encoded by CLOINNGCF_009876415_11025. Rhea 22408, 22409; KEGG R01658; MetaNetX MNXR97512.
- Geranyl diphosphate + Isopentenyl diphosphate → Farnesyl diphosphate + Diphosphate in the cytosol. Geranyltranstransferase (EC 2.5.1.10), encoded by CLOINNGCF_009876415_11025. Rhea 19361, 19362; KEGG R02003; MetaNetX MNXR99634.
- Farnesyl diphosphate + 5 Isopentenyl diphosphate → All-trans-Octaprenyl diphosphate + 5 Diphosphate in the cytosol. Octaprenyl pyrophosphate synthase (EC 2.5.1.90), no gene assigned. Rhea 27798, 27799; KEGG R09248; MetaNetX MNXR102153.
- Farnesyl diphosphate + 8 Isopentenyl diphosphate + H+ → 8 Diphosphate + Undecaprenyl diphosphate in the cytosol. Undecaprenyl diphosphate synthase (EC 2.5.1.31), encoded by CLOINNGCF_009876415_09235. MetaNetX MNXR105043.
- Isopentenyl diphosphate ⇌ Dimethylallyl diphosphate in the cytosol. Isopentenyl-diphosphate D-isomerase (EC 5.3.3.2), encoded by CLOINNGCF_009876415_01995. Rhea 23284, 23285; KEGG R01123; MetaNetX MNXR100796.
- 1-hydroxy-2-methyl-2-(E)-butenyl 4-diphosphate + H+ + Nicotinamide adenine dinucleotide - reduced → H2O + Isopentenyl diphosphate + Nicotinamide adenine dinucleotide in the cytosol. 1-hydroxy-2-methyl-2-(E)-butenyl 4-diphosphate reductase (ipdp) (EC 1.17.1.2), encoded by CLOINNGCF_009876415_09145 or CLOINNGCF_009876415_15035. MetaNetX MNXR100874.
- ATP + L-Cysteine + 1-deoxy-D-xylulose 5-phosphate + L-Tyrosine → 4-Hydroxy-benzyl alcohol + 4-Methyl-5-(2-phosphoethyl)-thiazole + L-Alanine + AMP + CO2 + H2O + H+ + Diphosphate in the cytosol. Thiazole phosphate synthesis, encoded by CLOINNGCF_009876415_02520 or CLOINNGCF_009876415_09405 or CLOINNGCF_009876415_13155 or CLOINNGCF_009876415_13290. MetaNetX MNXR104858.
- 2-Methyl-4-amino-5-hydroxymethylpyrimidine diphosphate + 4-Methyl-5-(2-phosphoethyl)-thiazole + H+ → Diphosphate + Thiamin monophosphate in the cytosol. Thiamine-phosphate diphosphorylase (EC 2.5.1.3), encoded by CLOINNGCF_009876415_02005. Rhea 22328, 22329; KEGG R03223; MetaNetX MNXR104908.
- ATP + Thiamin monophosphate → ADP + Thiamine diphosphate in the cytosol. Thiamine-phosphate kinase (EC 2.7.4.16), no gene assigned. Rhea 15913, 15914; KEGG R00617; MetaNetX MNXR104907.
- 2 H2O + Thiamine diphosphate → H+ + 2 Phosphate + Thiamin in the cytosol. Acidphosphatase (EC 3.1.3.2), encoded by CLOINNGCF_009876415_10170. MetaNetX MNXR138860.
- ATP + Dihydropteroate + L-Glutamate → ADP + 7,8-Dihydrofolate + H+ + Phosphate in the cytosol. Dihydrofolate synthase (EC 6.3.2.12, 6.3.2.17), encoded by CLOINNGCF_009876415_00380. Rhea 23584, 23585; KEGG R02237; MetaNetX MNXR140043.
- 7,8-Dihydrofolate + H+ + Nicotinamide adenine dinucleotide phosphate - reduced ⇌ Nicotinamide adenine dinucleotide phosphate + 5,6,7,8-Tetrahydrofolate in the cytosol. Dihydrofolate reductase (EC 1.5.1.3), encoded by CLOINNGCF_009876415_04530 or CLOINNGCF_009876415_09040 or CLOINNGCF_009876415_15350. Rhea 15009, 15010; KEGG R00939; MetaNetX MNXR97401.
- ATP + L-Glutamate + TRNA (Glu) → AMP + L-Glutamyl-tRNA(Glu) + Diphosphate in the cytosol. Glutamyl-tRNA synthetase (EC 6.1.1.17, 6.1.1.24), encoded by CLOINNGCF_009876415_18265. KEGG R05578; MetaNetX MNXR100295.
- L-Glutamyl-tRNA(Glu) + H+ + Nicotinamide adenine dinucleotide phosphate - reduced → L-Glutamate 1-semialdehyde + Nicotinamide adenine dinucleotide phosphate + TRNA (Glu) in the cytosol. Glutamyl-tRNA reductase (EC 1.2.1.70), encoded by CLOINNGCF_009876415_09720. KEGG R04109; MetaNetX MNXR100294.
- L-Glutamate 1-semialdehyde ⇌ 5-Amino-4-oxopentanoate in the cytosol. Glutamate-1-semialdehyde aminotransferase (EC 5.4.3.8), encoded by CLOINNGCF_009876415_09700. Rhea 14265, 14266; KEGG R02272; MetaNetX MNXR99850.
- 2 5-Amino-4-oxopentanoate → 2 H2O + H+ + Porphobilinogen in the cytosol. Porphobilinogen synthase (EC 4.2.1.24), encoded by CLOINNGCF_009876415_09705. Rhea 24064, 24065; KEGG R00036; MetaNetX MNXR103095.
- H2O + 4 Porphobilinogen → Hydroxymethylbilane + 4 Ammonium in the cytosol. Hydroxymethylbilane synthase (EC 2.5.1.61, 4.3.1.8), no gene assigned. Rhea 13185, 13186; KEGG R00084; MetaNetX MNXR100658.
- Hydroxymethylbilane → H2O + Uroporphyrinogen III in the cytosol. Uroporphyrinogen-III synthase (EC 4.2.1.75), encoded by CLOINNGCF_009876415_09710. Rhea 18965, 18966; KEGG R03165; MetaNetX MNXR105139.
- 2 S-Adenosyl-L-methionine + Uroporphyrinogen III → 2 S-Adenosyl-L-homocysteine + Dihydrosirohydrochlorin + H+ in the cytosol. Uroporphyrinogen methyltransferase (EC 2.1.1.107), encoded by CLOINNGCF_009876415_09695 or CLOINNGCF_009876415_09710. Rhea 32459, 32460; KEGG R03194; MetaNetX MNXR105137.
- Dihydrosirohydrochlorin + Nicotinamide adenine dinucleotide → H+ + Nicotinamide adenine dinucleotide - reduced + Sirohydrochlorin in the cytosol. Sirohydrochlorin dehydrogenase (NAD) (EC 1.3.1.76), encoded by CLOINNGCF_009876415_09695. Rhea 15613, 15614; KEGG R03947; MetaNetX MNXR104373.
- Fe2+ + Sirohydrochlorin → 3 H+ + Siroheme in the cytosol. Sirohydrochlorin ferrochelatase (EC 4.99.1.4), encoded by CLOINNGCF_009876415_09695. Rhea 24360, 24361; KEGG R02864; MetaNetX MNXR104375.
- 4 H+ + Uroporphyrinogen III → 4 CO2 + Coproporphyrinogen III in the cytosol. Uroporphyrinogen decarboxylase (uroporphyrinogen III) (EC 4.1.1.37), encoded by CLOINNGCF_009876415_00185. Rhea 19865, 19866; KEGG R03197; MetaNetX MNXR105140.
- Coproporphyrinogen III + 2 H+ + O2 → 2 CO2 + 2 H2O + Protoporphyrinogen IX in the cytosol. Coproporphyrinogen oxidase (O2 required) (EC 1.3.3.3), encoded by CLOINNGCF_009876415_09160. Rhea 18257, 18258; KEGG R03220; MetaNetX MNXR96880.
- 1.5 O2 + Protoporphyrinogen IX → 3 H2O + Protoporphyrin in the cytosol. Protoporphyrinogen oxidase (aerobic) (EC 1.3.3.4), encoded by CLOINNGCF_009876415_01550 or CLOINNGCF_009876415_12675. MetaNetX MNXR103128.
- Fe2+ + Protoporphyrin → 2 H+ + Protoheme in the cytosol. Ferrochelatase (EC 4.99.1.1), no gene assigned. Rhea 22584, 22585; KEGG R00310; MetaNetX MNXR99471.
- 3 Fumarate + Protoporphyrinogen IX → Protoporphyrin + 3 Succinate in the cytosol. Protoporphyrinogen oxidase (anaerobic) (EC 1.3.3.4), encoded by CLOINNGCF_009876415_12675. MetaNetX MNXR103130.
- 2 S-Adenosyl-L-methionine + Coproporphyrinogen III → 2 CO2 + 2 5'-Deoxyadenosine + 2 L-Methionine + Protoporphyrinogen IX in the cytosol. Oxygen Independent coproporphyrinogen-III oxidase (EC 1.3.98.3, 1.3.99.22), encoded by CLOINNGCF_009876415_09160. Rhea 15425, 15426; KEGG R06895; MetaNetX MNXR96881.
- 5'-Deoxyadenosine + H2O → 5'-deoxyribose + Adenine in the cytosol. 5'-deoxyadenosine nuclosidase, encoded by CLOINNGCF_009876415_09545. Rhea 29859, 29860; MetaNetX MNXR95069.
- L-Glutamate + 2-Oxo-3-hydroxy-4-phosphobutanoate ⇌ 2-Oxoglutarate + O-Phospho-4-hydroxy-L-threonine in the cytosol. O-Phospho-4-hydroxy-L-threonine:2-oxoglutarate aminotransferase (EC 2.6.1.52), encoded by CLOINNGCF_009876415_18115. Rhea 16573, 16574; KEGG R05085; MetaNetX MNXR102169.
- 2-Oxoglutarate + H+ + Isochorismate → 2-succinyl-5-enolpyruvyl-6-hydroxy-3-cyclohexene-1-carboxylate + CO2 in the cytosol. 2-succinyl-5-enolpyruvyl-6-hydroxy-3-cyclohexene-1-carboxylate synthase (EC 2.2.1.9), no gene assigned. Rhea 25593, 25594; KEGG R08165; MetaNetX MNXR104329.
- 2-succinyl-5-enolpyruvyl-6-hydroxy-3-cyclohexene-1-carboxylate → 2-Succinyl-6-hydroxy-2,4-cyclohexadiene-1-carboxylate + Pyruvate in the cytosol. 2-succinyl-6-hydroxy-2,4-cyclohexadiene 1-carboxylate synthase (EC 4.2.99.20), no gene assigned. Rhea 25597, 25598; KEGG R08166; MetaNetX MNXR111742.
- H2O + O-Phospho-4-hydroxy-L-threonine → 4-Hydroxy-L-threonine + Phosphate in the cytosol. 4-Hydroxy-L-threonine synthase (EC 4.2.3.1), encoded by CLOINNGCF_009876415_11500. Rhea 30659, 30660; KEGG R05086; MetaNetX MNXR95024.
- 4-Hydroxy-L-threonine + ATP → ADP + H+ + O-Phospho-4-hydroxy-L-threonine in the cytosol. 4-Hydroxy-L-threonine kinase (EC 2.7.1), no gene assigned. Rhea 28787, 28788; MetaNetX MNXR95023.
- 2-Demethylmenaquinone 8 + S-Adenosyl-L-methionine → S-Adenosyl-L-homocysteine + H+ + Menaquinone 8 in the cytosol. S-adenosylmethione:2-demethylmenaquinone methyltransferase, encoded by CLOINNGCF_009876415_16015. MetaNetX MNXR95823.
- L-Aspartate + Fumarate → H+ + Iminoaspartate + Succinate in the cytosol. L-aspartate oxidase (EC 1.5.99), encoded by CLOINNGCF_009876415_17440. Rhea 30043, 30044; MetaNetX MNXR96093.
- Dihydroxyacetone phosphate + Iminoaspartate → 2 H2O + Phosphate + Quinolinate in the cytosol. Quinolinate synthase (EC 2.5.1.72), encoded by CLOINNGCF_009876415_17435. Rhea 25888, 25889; KEGG R04292; MetaNetX MNXR103400.
- 2 H+ + 5-Phospho-alpha-D-ribose 1-diphosphate + Quinolinate → CO2 + Nicotinate D-ribonucleotide + Diphosphate in the cytosol. Nicotinate-nucleotide diphosphorylase (carboxylating) (EC 2.4.2.19), encoded by CLOINNGCF_009876415_17445. Rhea 12733, 12734; KEGG R03348; MetaNetX MNXR101980.
- D-Ribulose 5-phosphate → 3,4-dihydroxy-2-butanone 4-phosphate + Formate in the cytosol. 3,4-Dihydroxy-2-butanone-4-phosphate synthase (EC 4.1.99.12), encoded by CLOINNGCF_009876415_06865. KEGG R07281; MetaNetX MNXR97178.
- 4-(1-D-Ribitylamino)-5-aminouracil + 3,4-dihydroxy-2-butanone 4-phosphate → 6,7-Dimethyl-8-(1-D-ribityl)lumazine + 2 H2O + Phosphate in the cytosol. Riboflavin synthase (EC 2.5.1.78, 2.5.1.9), encoded by CLOINNGCF_009876415_06860 or CLOINNGCF_009876415_06870. KEGG R04457; MetaNetX MNXR97501.
- 2 6,7-Dimethyl-8-(1-D-ribityl)lumazine → 4-(1-D-Ribitylamino)-5-aminouracil + Riboflavin C17H20N4O6 in the cytosol. Riboflavin synthase (EC 2.5.1.9), encoded by CLOINNGCF_009876415_06860. Rhea 20772, 20773; KEGG R00066; MetaNetX MNXR103430.
- ATP + Riboflavin C17H20N4O6 → ADP + FMN C17H19N4O9P + H+ in the cytosol. Riboflavin kinase (EC 2.7.1.26), encoded by CLOINNGCF_009876415_10985. Rhea 14357, 14358; KEGG R00549; MetaNetX MNXR103429.
- ATP + FMN C17H19N4O9P + H+ → Flavin adenine dinucleotide oxidized + Diphosphate in the cytosol. FMN adenylyltransferase (EC 2.7.7.2), encoded by CLOINNGCF_009876415_10985. Rhea 17237, 17238; KEGG R00161; MetaNetX MNXR95501.
- FMN C17H19N4O9P + H+ + Nicotinamide adenine dinucleotide phosphate - reduced → Reduced FMN + Nicotinamide adenine dinucleotide phosphate in the cytosol. FMN reductase (EC 1.5.1.-, 1.5.1.38, 1.5.1.39), encoded by CLOINNGCF_009876415_02335 or CLOINNGCF_009876415_10745. Rhea 21624, 21625; KEGG R05706; MetaNetX MNXR99597.
- 2-Dehydropantoate + H+ + Nicotinamide adenine dinucleotide phosphate - reduced → Nicotinamide adenine dinucleotide phosphate + (R)-Pantoate in the cytosol. 2-dehydropantoate 2-reductase (EC 1.1.1.169), encoded by CLOINNGCF_009876415_16050 or CLOINNGCF_009876415_16505. Rhea 16233, 16234; KEGG R02472; MetaNetX MNXR97779.
- Beta-Alanine + ATP + (R)-Pantoate → AMP + H+ + (R)-Pantothenate + Diphosphate in the cytosol. Pantothenate synthase (EC 6.3.2.1), no gene assigned. Rhea 10912, 10913; KEGG R02473; MetaNetX MNXR102345.
- ATP + (R)-Pantothenate → D-4'-Phosphopantothenate + ADP + H+ in the cytosol. Pantothenate kinase (EC 2.7.1.33), encoded by CLOINNGCF_009876415_10355 or CLOINNGCF_009876415_12505. Rhea 16373, 16374; KEGG R03018; MetaNetX MNXR103050.
- D-4'-Phosphopantothenate + CTP + L-Cysteine → N-((R)-4-Phosphopantothenoyl)-L-cysteine + CMP + H+ + Diphosphate in the cytosol. Phosphopantothenate-cysteine ligase (EC 6.3.2.5), encoded by CLOINNGCF_009876415_10360. Rhea 19397, 19398; KEGG R04231; MetaNetX MNXR103119.
- N-((R)-4-Phosphopantothenoyl)-L-cysteine + H+ → CO2 + Pantetheine 4'-phosphate in the cytosol. Phosphopantothenoylcysteine decarboxylase (EC 4.1.1.36), encoded by CLOINNGCF_009876415_10360. Rhea 16793, 16794; KEGG R03269; MetaNetX MNXR103098.
- ATP + H+ + Pantetheine 4'-phosphate → Dephospho-CoA + Diphosphate in the cytosol. Pantetheine-phosphate adenylyltransferase (EC 2.7.7.3), encoded by CLOINNGCF_009876415_15520. Rhea 19801, 19802; KEGG R03035; MetaNetX MNXR95892.
- ATP + Dephospho-CoA → ADP + Coenzyme A + H+ in the cytosol. Dephospho-CoA kinase (EC 2.7.1.24), encoded by CLOINNGCF_009876415_15290. Rhea 18245, 18246; KEGG R00130; MetaNetX MNXR97762.
- D-Erythrose 4-phosphate + H2O + Nicotinamide adenine dinucleotide ⇌ 4-Phospho-D-erythronate + 2 H+ + Nicotinamide adenine dinucleotide - reduced in the cytosol. Erythrose 4-phosphate dehydrogenase (EC 1.2.1.72), no gene assigned. Rhea 12056, 12057; KEGG R01825; MetaNetX MNXR97842.
- 4-Phospho-D-erythronate + Nicotinamide adenine dinucleotide ⇌ H+ + Nicotinamide adenine dinucleotide - reduced + 2-Oxo-3-hydroxy-4-phosphobutanoate in the cytosol. Erythronate 4-phosphate (4per) dehydrogenase (EC 1.1.1.290), encoded by CLOINNGCF_009876415_06725. Rhea 18829, 18830; KEGG R04210; MetaNetX MNXR102495.
- ATP + GDP → AMP + H+ + Guanosine 3',5'-bis(diphosphate) in the cytosol. GDP diphosphokinase (EC 2.7.6.5), encoded by CLOINNGCF_009876415_21885. Rhea 28098, 28099; MetaNetX MNXR100088.
- H2O + Guanosine 3',5'-bis(diphosphate) → GDP + Diphosphate in the cytosol. Guanosine-3',5'-bis(diphosphate) 3'-diphosphatase (EC 3.1.7.2), encoded by CLOINNGCF_009876415_21885. Rhea 14253, 14254; KEGG R00336; MetaNetX MNXR103109.
- GTP + H2O → 2-Amino-4-hydroxy-6-(erythro-1,2,3-trihydroxypropyl)dihydropteridine triphosphate + Formate + H+ in the cytosol. GTP cyclohydrolase I (EC 3.5.4.16), no gene assigned. Rhea 17473, 17474; KEGG R00424; MetaNetX MNXR100453.
- 2-Amino-4-hydroxy-6-(erythro-1,2,3-trihydroxypropyl)dihydropteridine triphosphate + H2O → Dihydroneopterin monophosphate + H+ + Diphosphate in the cytosol. Dihydroneopterin triphosphate pyrophosphatase (EC 3.6.1.67), encoded by CLOINNGCF_009876415_00435 or CLOINNGCF_009876415_02870. Rhea 25302, 25303; KEGG R04638; MetaNetX MNXR97680.
- Dihydroneopterin monophosphate + H2O → Dihydroneopterin + Phosphate in the cytosol. Dihydroneopterin monophosphate dephosphorylase (EC 3.6.1.-), encoded by CLOINNGCF_009876415_00435 or CLOINNGCF_009876415_02870. Rhea 25306, 25307; KEGG R04621; MetaNetX MNXR126238.
- GTP + 3 H2O → 2,5-Diamino-6-(ribosylamino)-4-(3H)-pyrimidinone 5'-phosphate + Formate + 2 H+ + Diphosphate in the cytosol. GTP cyclohydrolase II (25drapp) (EC 3.5.4.25), encoded by CLOINNGCF_009876415_06865. Rhea 23704, 23705; KEGG R00425; MetaNetX MNXR100455.
- 2,5-Diamino-6-(ribosylamino)-4-(3H)-pyrimidinone 5'-phosphate + H2O + H+ → 5-Amino-6-(5'-phosphoribosylamino)uracil + Ammonium in the cytosol. Diaminohydroxyphosphoribosylaminopryrimidine deaminase (25drapp) (EC 3.5.4.26), encoded by CLOINNGCF_009876415_07115. Rhea 21868, 21869; KEGG R03459; MetaNetX MNXR97435.
- 5-Amino-6-(5'-phosphoribosylamino)uracil + H+ + Nicotinamide adenine dinucleotide phosphate - reduced → 5-Amino-6-(5'-phosphoribitylamino)uracil + Nicotinamide adenine dinucleotide phosphate in the cytosol. 5-amino-6-(5-phosphoribosylamino)uracil reductase (EC 1.1.1.193), encoded by CLOINNGCF_009876415_06875 or CLOINNGCF_009876415_07115. Rhea 17845, 17846; KEGG R03458; MetaNetX MNXR95898.
- 5-Amino-6-(5'-phosphoribitylamino)uracil + H2O → 4-(1-D-Ribitylamino)-5-aminouracil + Phosphate in the cytosol. Pyrimidine phosphatase (EC 3.1.3.-, 3.1.3.104), encoded by CLOINNGCF_009876415_11720. Rhea 25197, 25198; KEGG R07280; MetaNetX MNXR96145.
- ATP + GTP → AMP + Guanosine 3'-diphosphate 5'-triphosphate + H+ in the cytosol. GTP diphosphokinase (EC 2.7.6.5), encoded by CLOINNGCF_009876415_10990 or CLOINNGCF_009876415_21885. Rhea 22088, 22089; KEGG R00429; MetaNetX MNXR100457.
- Guanosine 3'-diphosphate 5'-triphosphate + H2O → H+ + Phosphate + Guanosine 3',5'-bis(diphosphate) in the cytosol. Guanosine-5'-triphosphate,3'-diphosphate diphosphatase (EC 3.6.1.11, 3.6.1.40), no gene assigned. Rhea 13073, 13074; KEGG R03409; MetaNetX MNXR100099.
- 4-Methyl-5-(2-hydroxyethyl)-thiazole + ATP → 4-Methyl-5-(2-phosphoethyl)-thiazole + ADP + H+ in the cytosol. Hydroxyethylthiazole kinase (EC 2.7.1.50), encoded by CLOINNGCF_009876415_13290 or CLOINNGCF_009876415_14925. Rhea 24212, 24213; KEGG R04448; MetaNetX MNXR100611.
- 4-Amino-5-hydroxymethyl-2-methylpyrimidine + ATP → 4-Amino-2-methyl-5-phosphomethylpyrimidine + ADP + H+ in the cytosol. Hydroxymethylpyrimidine kinase (ATP) (EC 2.7.1.49), encoded by CLOINNGCF_009876415_02010. MetaNetX MNXR143164.
- 4-Amino-2-methyl-5-phosphomethylpyrimidine + ATP → 2-Methyl-4-amino-5-hydroxymethylpyrimidine diphosphate + ADP in the cytosol. Phosphomethylpyrimidine kinase (EC 2.7.4.7), encoded by CLOINNGCF_009876415_02010 or CLOINNGCF_009876415_17820. MetaNetX MNXR143305.
- 2-Methyl-4-amino-5-hydroxymethylpyrimidine diphosphate + H2O → 4-Amino-2-methyl-5-phosphomethylpyrimidine + H+ + Phosphate in the cytosol. 2-Methyl-4-amino-5-hydroxymethylpyrimidine diphosphatase, encoded by CLOINNGCF_009876415_11725 or CLOINNGCF_009876415_14130. MetaNetX MNXR142616.
- Chorismate ⇌ Isochorismate in the cytosol. Isochorismate synthase (EC 5.4.4.2), no gene assigned. Rhea 18985, 18986; KEGG R01717; MetaNetX MNXR100784.
- H2O + Isochorismate → 2,3-Dihydro-2,3-dihydroxybenzoate + Pyruvate in the cytosol. Isochorismatase (EC 3.3.2.1), encoded by CLOINNGCF_009876415_05400 or CLOINNGCF_009876415_05800 or CLOINNGCF_009876415_11635. Rhea 11112, 11113; KEGG R03037; MetaNetX MNXR100785.
- 2,3-Dihydro-2,3-dihydroxybenzoate + Nicotinamide adenine dinucleotide ⇌ 2,3-Dihydroxybenzoate + H+ + Nicotinamide adenine dinucleotide - reduced in the cytosol. 2,3-dihydro-2,3-dihydroxybenzoate dehydrogenase (EC 1.3.1.28), encoded by CLOINNGCF_009876415_10445. Rhea 23824, 23825; KEGG R01505; MetaNetX MNXR97368.
- ATP + L-Threonine → ADP + H+ + L-Threonine O-3-phosphate in the cytosol. L threonine kinase (EC 2.7.1.177), encoded by CLOINNGCF_009876415_12060 or CLOINNGCF_009876415_12185. Rhea 33707, 33708; KEGG R06531; MetaNetX MNXR101251.
- H2O + Nicotinamide adenine dinucleotide → AMP + 2 H+ + NMN in the cytosol. NAD diphosphatase (EC 3.6.1.22, 3.6.1.9), encoded by CLOINNGCF_009876415_00045. Rhea 11800, 11801; KEGG R00103; MetaNetX MNXR101861.
- ATP + H+ + NMN → Nicotinamide adenine dinucleotide + Diphosphate in the cytosol. Nicotinamide-nucleotide adenylyltransferase (EC 2.7.7.1, 2.7.7.18), encoded by CLOINNGCF_009876415_09560. Rhea 21360, 21361; KEGG R00137; MetaNetX MNXR95841.
- ATP + Nicotinamide adenine dinucleotide → ADP + H+ + Nicotinamide adenine dinucleotide phosphate in the cytosol. NAD kinase (EC 2.7.1.23), encoded by CLOINNGCF_009876415_13180. Rhea 18629, 18630; KEGG R00104; MetaNetX MNXR101882.
- ATP + Deamino-NAD+ + Ammonium → AMP + H+ + Nicotinamide adenine dinucleotide + Diphosphate in the cytosol. NAD synthase (nh3) (EC 6.3.1.5, 6.3.5.1), encoded by CLOINNGCF_009876415_20560. Rhea 21188, 21189; KEGG R00189; MetaNetX MNXR101897.
- O-Succinylbenzoyl-CoA → Coenzyme A + 1,4-Dihydroxy-2-naphthoate in the cytosol. Naphthoate synthase (EC 4.1.3.36), encoded by CLOINNGCF_009876415_21095. Rhea 15525, 15526; KEGG R04150; MetaNetX MNXR102012.